A KEGG organism pathway
Organism: Palleronia sp. THAF1 (Prokaryotes > Bacteria > Alphaproteobacteria > Palleronia)
The steps and any description are KEGG's general ones. This genome's genes are matched to them by orthology.

[Reaction sequence 1 (genes listed for only part of it)]
Step 1: UDP-N-acetyl-alpha-D-glucosamine => UDP-3-O-(3-hydroxytetradecanoyl)-N-acetylglucosamine. (3R)-3-Hydroxytetradecanoyl-[acyl-carrier protein] + UDP-N-acetyl-alpha-D-glucosamine <=> Acyl-carrier protein + UDP-3-O-(3-hydroxytetradecanoyl)-N-acetylglucosamine (R04567, EC 2.3.1.129). Catalysed by UDP-N-acetylglucosamine acyltransferase: lpxA (FIU81_09385).
Step 2: UDP-3-O-(3-hydroxytetradecanoyl)-N-acetylglucosamine => UDP-3-O-(3-hydroxytetradecanoyl)-D-glucosamine. UDP-3-O-(3-hydroxytetradecanoyl)-N-acetylglucosamine + H2O <=> UDP-3-O-(3-hydroxytetradecanoyl)-D-glucosamine + Acetate (R04587, EC 3.5.1.108). Catalysed by UDP-3-O-[3-hydroxymyristoyl] N-acetylglucosamine deacetylase: lpxC (FIU81_11365).
Step 3: UDP-3-O-(3-hydroxytetradecanoyl)-D-glucosamine => UDP-2,3-bis(3-hydroxytetradecanoyl)glucosamine. UDP-3-O-(3-hydroxytetradecanoyl)-D-glucosamine + (3R)-3-Hydroxytetradecanoyl-[acyl-carrier protein] <=> UDP-2,3-bis(3-hydroxytetradecanoyl)glucosamine + Acyl-carrier protein (R04550, EC 2.3.1.191). Catalysed by UDP-3-O-[3-hydroxymyristoyl] glucosamine N-acyltransferase: lpxD (FIU81_07745).
Step 4: UDP-2,3-bis(3-hydroxytetradecanoyl)glucosamine => Lipid X. UDP-2,3-bis(3-hydroxytetradecanoyl)glucosamine + H2O <=> UMP + Lipid X (R04549, EC 3.6.1.54). Catalysed by UDP-2,3-diacylglucosamine hydrolase: FIU81_09380.
Step 5: UDP-2,3-bis(3-hydroxytetradecanoyl)glucosamine + Lipid X => Lipid A disaccharide. UDP-2,3-bis(3-hydroxytetradecanoyl)glucosamine + Lipid X <=> UDP + Lipid A disaccharide (R04606, EC 2.4.1.182). Catalysed by lipid-A-disaccharide synthase: lpxB (FIU81_09375).
Step 6: Lipid A disaccharide => 2,3,2'3'-Tetrakis(3-hydroxytetradecanoyl)-D-glucosaminyl-1,6-beta-D-glucosamine 1,4'-bisphosphate. ATP + Lipid A disaccharide <=> ADP + 2,3,2'3'-Tetrakis(3-hydroxytetradecanoyl)-D-glucosaminyl-1,6-beta-D-glucosamine 1,4'-bisphosphate (R04657, EC 2.7.1.130). Catalysed by tetraacyldisaccharide 4'-kinase: lpxK (FIU81_15240).
Step 7: 2,3,2'3'-Tetrakis(3-hydroxytetradecanoyl)-D-glucosaminyl-1,6-beta-D-glucosamine 1,4'-bisphosphate => 3-Deoxy-D-manno-octulosonyl-lipid IV(A). 2,3,2'3'-Tetrakis(3-hydroxytetradecanoyl)-D-glucosaminyl-1,6-beta-D-glucosamine 1,4'-bisphosphate + CMP-3-deoxy-D-manno-octulosonate <=> 3-Deoxy-D-manno-octulosonyl-lipid IV(A) + CMP (R04658, EC 2.4.99.12). Catalysed by 3-deoxy-D-manno-octulosonic-acid transferase: waaA2 (FIU81_15235), waaA1 (FIU81_09655).
Step 8: 3-Deoxy-D-manno-octulosonyl-lipid IV(A) => KDO2-lipid IVA. 3-Deoxy-D-manno-octulosonyl-lipid IV(A) + CMP-3-deoxy-D-manno-octulosonate <=> KDO2-lipid IVA + CMP (R05074, EC 2.4.99.13). Catalysed by 3-deoxy-D-manno-octulosonic-acid transferase: waaA2, waaA1.
Step 9: KDO2-lipid IVA => Lauroyl-KDO2-lipid IV(A). Dodecanoyl-[acyl-carrier protein] + KDO2-lipid IVA <=> Lauroyl-KDO2-lipid IV(A) + Acyl-carrier protein (R05146, EC 2.3.1.241). Catalysed by Kdo2-lipid IVA lauroyltransferase/acyltransferase: htrB (FIU81_09965).
Step 10: Lauroyl-KDO2-lipid IV(A) => KDO2-lipid A. Reaction R05075. No gene is listed for this step.

[Further reactions]
- D-Arabinose 5-phosphate => 3-Deoxy-D-manno-octulosonate 8-phosphate. 3-Deoxy-D-manno-octulosonate 8-phosphate + Orthophosphate <=> Phosphoenolpyruvate + D-Arabinose 5-phosphate + H2O (R03254, EC 2.5.1.55). Catalysed by 2-dehydro-3-deoxyphosphooctonate aldolase (KDO 8-P synthase): kdsA (FIU81_09605).
- 3-Deoxy-D-manno-octulosonate => CMP-3-deoxy-D-manno-octulosonate. CTP + 3-Deoxy-D-manno-octulosonate <=> Diphosphate + CMP-3-deoxy-D-manno-octulosonate (R03351, EC 2.7.7.38). Catalysed by 3-deoxy-manno-octulosonate cytidylyltransferase (CMP-KDO synthetase): kpsU (FIU81_09610).
- Octadecanoyl-[acyl-carrier protein] + H. pylori KDO2-lipid IVA <=> Stearoyl-KDO2-lipid IVA + Acyl-carrier protein (R12193, EC 2.3.1.-). Catalysed by Kdo2-lipid IVA lauroyltransferase/acyltransferase: htrB.
- D-Arabinose 5-phosphate <=> D-Ribulose 5-phosphate (R01530, EC 5.3.1.13). Catalysed by arabinose-5-phosphate isomerase: kdsD (FIU81_09615).
- 3-Deoxy-D-manno-octulosonyl-lipid IV(A) + CMP-3-deoxy-D-manno-octulosonate <=> Di[3-deoxy-D-manno-octulosonyl]-lipid IV(A) + CMP (R06285, EC 2.4.99.13). Catalysed by 3-deoxy-D-manno-octulosonic-acid transferase: waaA2, waaA1.

The pathway described above: Lipopolysaccharide biosynthesis - Palleronia sp. THAF1
KEGG pathway maru00540
Class: Metabolism > Glycan biosynthesis and metabolism
